SRR9220463.asm1 (Gibbons-Lab/2021_microbiome_course_data): Lysine degradation
Organism: an organism or community that the file does not name
3 reactions and 4 genes.
The model file names no subsystems; reactions are grouped by the subsystem or pathway that their identifiers have in BiGG, VMH, KEGG or MetaCyc, so a group may be only a fragment of its pathway.

reaction | equation | compartment | EC | gene rule | PMID
BUTCT2 | Acetoacetate + Butanoyl-CoA -> Acetoacetyl-CoA + Butyrate (n-C4:0) | cytosol | - | k141_240_29 and k141_240_30 | -
GCDH | Glutaryl-CoA mitochondria <-> Crotonoyl-CoA + CO2 + H+ | cytosol | - | k141_116_131 | -
OGDE1 | 2 Oxoadipate + Lipoamide + H+ -> S-Glutaryldihydrolipoamide + CO2 | cytosol | - | k141_211_27 | -

Genes: k141_240_29, k141_240_30, k141_116_131, k141_211_27